matlab (sysbiolux/ISB705MetabolicNetworkModeling): Propanoate metabolism
Organism: Homo sapiens
6 reactions and 38 genes.

- NAD + Hydroxypropionic acid → Hydrogen Ion + NADH + Malonic semialdehyde in the mitochondrion. 3-Hydroxypropanoate:NAD+ Oxidoreductase (EC 1.1.1.59), no gene assigned. KEGG R01608; MetaNetX MNXR94902.
- 2 Hydrogen Ion + NADPH + Malonyl-CoA ⇌ H2O + NADP + Malonyl-CoA semialdehyde in the mitochondrion. 3-Oxopropionyl Coenzyme A:NAD+ Oxidoreductase (EC 1.14.14.1), no gene assigned. KEGG R00744.
- NADP + 3-Hydroxypropionyl-CoA ⇌ Hydrogen Ion + NADPH + Malonyl-CoA semialdehyde in the mitochondrion. HMR 9804 (EC 1.1.1.-), encoded by HSD17B14 or HSD3B7 or DHRS2 or HTATIP2 or HSD17B8 or RDH10 or MDH1B or RDH12 or CBR4 or CTBP1 or RDH13 or BDH2 or HSD11B1L or SDR9C7 or SDR16C5 or HSD11B2 or SDR42E2 or SDR42E1 or WWOX or AKR1C1 or AKR1C8 or ADH5 or AKR1B10 or HSD17B11 or AKR1C4 or HSD17B8 or HSD17B8 or AKR1B15 or HSD17B8 or HSD17B8 or HSD17B8 or RDH14. KEGG R04919.
- NAD + CoA + Malonic semialdehyde → NADH + CO2 + Acetyl-CoA in the mitochondrion. "Methylmalonate-Semialdehyde Dehydrogenase (Malonic Semialdehyde), Mitochondrial" (EC 1.2.1.-, 1.2.1.18, 1.2.1.27), encoded by ALDH6A1. KEGG R00705; MetaNetX MNXR101665.
- NAD + CoA + 2-Ketobutyric acid ⇌ NADH + CO2 + Propionyl-CoA in the mitochondrion. Ec:1.2.7.2, encoded by BCKDHA and BCKDHB and DLD and DBT.
- 2-Hydroxybutyric acid + NAD ⇌ Hydrogen Ion + NADH + 2-Ketobutyric acid in the cytosol. 2-Hydroxybutyrate:NAD+ Oxidoreductase (EC 1.1.1.27), encoded by LDHAL6B or LDHC or UEVLD or (LDHB and LDHA) or LDHA or LDHAL6A or LDHB or LDHC. KEGG R01000; MetaNetX MNXR94796.